One subsystem of Model Exported from COBRA Toolbox (hongzhonglu/yeast_GEM_multi_omics_analysis), a genome-scale metabolic model of Saccharomyces cerevisiae S288C: 22 reactions and 10 genes.

reaction | equation | compartment | EC | gene rule | PMID
acetyl-CoA ACP transacylase | acetyl-CoA + ACP1 ⇌ acetyl-ACP + CoA | cytoplasm | - | ACP1 | -
acetyl-Coa carboxylase | acetyl-CoA + ATP + bicarbonate → ADP + H+ + malonyl-CoA + phosphate | cytoplasm | - | HFA1 | -
acetyl-CoA carboxylase, reaction | acetyl-CoA + ATP + bicarbonate → ADP + H+ + malonyl-CoA + phosphate | cytoplasm | - | BPL1 and ACC1 | -
fatty-acyl-CoA synthase (n-C16:0CoA) | acetyl-CoA + 21 H+ + 7 malonyl-CoA + 14 NADPH → 7 CO2 + 7 CoA + 7 H2O + 14 NADP(+) + palmitoyl-CoA | cytoplasm | - | FAS1 and FAS2 | -
fatty-acyl-CoA synthase (n-C18:0CoA) | acetyl-CoA + 24 H+ + 8 malonyl-CoA + 16 NADPH → 8 CO2 + 8 CoA + 8 H2O + 16 NADP(+) + stearoyl-CoA | cytoplasm | - | FAS1 and FAS2 | -
fatty-acid--CoA ligase (dodecanoate), ER membrane | CoA + ATP + laurate ⇌ lauroyl-CoA + AMP + diphosphate | cytoplasm | - | FAA1 | -
fatty-acid--CoA ligase (tetradecanoate), ER membrane | CoA + ATP + myristate ⇌ myristoyl-CoA + AMP + diphosphate | cytoplasm | - | FAA4 or FAA1 | -
fatty-acid--CoA ligase (hexadecanoate), ER membrane | CoA + ATP + palmitate ⇌ palmitoyl-CoA + AMP + diphosphate | cytoplasm | - | FAA4 or FAA1 | -
fatty-acid--CoA ligase (hexadecenoate), ER membrane | CoA + ATP + palmitoleate ⇌ palmitoleoyl-CoA(4-) + AMP + diphosphate | cytoplasm | - | FAA4 or FAA1 | -
fatty-acid--CoA ligase (octadecanoate), ER membrane | CoA + ATP + stearate ⇌ stearoyl-CoA + AMP + diphosphate | cytoplasm | - | FAA4 or FAA1 | -
fatty-acid--CoA ligase (octadecenoate), ER membrane | CoA + ATP + oleate ⇌ oleoyl-CoA + AMP + diphosphate | cytoplasm | - | FAA4 or FAA1 | -
fatty-acid--CoA ligase (dodecanoate), lipid particle | CoA + ATP + laurate ⇌ diphosphate + AMP + lauroyl-CoA | cytoplasm | - | FAA1 | -
fatty-acid--CoA ligase (tetradecanoate), lipid particle | CoA + ATP + myristate ⇌ diphosphate + AMP + myristoyl-CoA | cytoplasm | - | FAA4 or FAA1 | -
fatty-acid--CoA ligase (hexadecanoate), lipid particle | CoA + ATP + palmitate ⇌ diphosphate + AMP + palmitoyl-CoA | cytoplasm | - | FAA4 or FAA1 | -
fatty-acid--CoA ligase (hexadecenoate), lipid particle | CoA + ATP + palmitoleate ⇌ diphosphate + AMP + palmitoleoyl-CoA(4-) | cytoplasm | - | FAA4 or FAA1 | -
fatty-acid--CoA ligase (octadecanoate), lipid particle | CoA + ATP + stearate ⇌ diphosphate + AMP + stearoyl-CoA | cytoplasm | - | FAA4 or FAA1 | -
fatty-acid--CoA ligase (octadecenoate), lipid particle | CoA + ATP + oleate ⇌ diphosphate + AMP + oleoyl-CoA | cytoplasm | - | FAA4 or FAA1 | -
fatty-acid--CoA ligase (arachidate), cell envelope | ATP + CoA + arachidate ⇌ AMP + diphosphate + icosanoyl-CoA | cytoplasm | - | FAA3 | -
fatty-acid--CoA ligase (behenate), cell envelope | ATP + CoA + behenate ⇌ AMP + diphosphate + docosanoyl-CoA | cytoplasm | - | FAA3 | -
fatty-acid--CoA ligase (lignoceric acid), cell envelope | ATP + CoA + lignoceric acid ⇌ AMP + diphosphate + tetracosanoyl-CoA | cytoplasm | - | FAA3 | -
fatty-acid--CoA ligase (cerotic acid), cell envelope | ATP + CoA + cerotic acid ⇌ AMP + diphosphate + hexacosanoyl-CoA | cytoplasm | - | FAA3 | -
long-chain-fatty-acid---CoA ligase | ATP + CoA + (9Z,12Z)-octadecadienoate → AMP + diphosphate + trans-2,cis-9-octadecadienoyl-CoA | cytoplasm | - | FAA1 or FAA2 or FAA4 or FAA3 | -

Subsystem: Fatty acid biosynthesis